One subsystem of Path2Models BMID000000142650, a genome-scale metabolic model of Chlamydophila pneumoniae (strain LPCoLN): 18 reactions and 16 genes.
The model assigns no subsystems; reactions are grouped by the KEGG pathway of their KEGG reaction, so a group may be only a fragment of its pathway. Arrows are two-way because the pipeline did not curate directions.

- H(+) + H(+) + pyruvate + Thiamine diphosphate <=> CO(2) + 2-Hydroxyethyl-ThPP in the intracellular. pyruvate:thiamin diphosphate acetaldehydetransferase (decarboxylating) (EC 1.2.4.1, 2.2.1.6, 4.1.1.1), encoded by CPK_ORF00812 or CPK_ORF00813 or CPK_ORF00240 or CPK_ORF00814. KEGG R00014.
- H(+) + [Dihydrolipoyllysine-residue acetyltransferase] S-acetyldihydrolipoyllysine + Thiamine diphosphate <=> 2-Hydroxyethyl-ThPP + Enzyme N6-(lipoyl)lysine in the intracellular. R03270 (EC 1.2.4.1), encoded by CPK_ORF00812 or CPK_ORF00813 or CPK_ORF00240 or CPK_ORF00814. KEGG R03270.
- H(+) + NADH(2-) + Enzyme N6-(lipoyl)lysine <=> dihydrolipoylprotein + NAD(+) in the intracellular. enzyme N6-(dihydrolipoyl)lysine:NAD+ oxidoreductase (EC 1.8.1.4), encoded by CPK_ORF00240 or CPK_ORF00886 or CPK_ORF00887 or CPK_ORF01042 or CPK_ORF00536 or CPK_ORF00812 or CPK_ORF00813 or CPK_ORF00814. KEGG R07618.
- dihydrolipoylprotein + acetyl-CoA(4-) <=> CoA + [Dihydrolipoyllysine-residue acetyltransferase] S-acetyldihydrolipoyllysine in the intracellular. acetyl-CoA:enzyme N6-(dihydrolipoyl)lysine S-acetyltransferase (EC 2.3.1.12), encoded by CPK_ORF00814 or CPK_ORF00240 or CPK_ORF00812 or CPK_ORF00813. KEGG R02569.
- dihydrolipoylprotein + succinyl-CoA(5-) <=> CoA + [Dihydrolipoyllysine-residue succinyltransferase] S-succinyldihydrolipoyllysine in the intracellular. succinyl-CoA:enzyme N6-(dihydrolipoyl)lysine S-succinyltransferase (EC 2.3.1.61), encoded by CPK_ORF00886 or CPK_ORF01042 or CPK_ORF00240 or CPK_ORF00887. KEGG R02570.
- [Dihydrolipoyllysine-residue succinyltransferase] S-succinyldihydrolipoyllysine + Thiamine diphosphate <=> 3-Carboxy-1-hydroxypropyl-ThPP + Enzyme N6-(lipoyl)lysine in the intracellular. R03316 (EC 1.2.4.2), encoded by CPK_ORF00887 or CPK_ORF00240 or CPK_ORF00886 or CPK_ORF01042. KEGG R03316.
- 2 H(+) + 2-oxoglutarate + Thiamine diphosphate <=> CO(2) + 3-Carboxy-1-hydroxypropyl-ThPP in the intracellular. R00621 (EC 1.2.4.2), encoded by CPK_ORF00887 or CPK_ORF00240 or CPK_ORF00886 or CPK_ORF01042. KEGG R00621.
- H(+) + oxaloacetate + GTP <=> CO(2) + GDP(2-) + phosphoenolpyruvate in the intracellular. GTP:oxaloacetate carboxy-lyase (adding GTP;phosphoenolpyruvate-forming) (EC 4.1.1.32), encoded by CPK_ORF00257. KEGG R00431.
- H(+) + CO(2) + phosphoenolpyruvate + IDP <=> ITP(3-) + oxaloacetate in the intracellular. ITP:oxaloacetate carboxy-lyase (adding ITP; phosphoenolpyruvate-forming) (EC 4.1.1.32, 4.1.1.49), encoded by CPK_ORF00257. KEGG R00726.
- H(+) + phosphate + IDP + succinyl-CoA(5-) <=> CoA + succinate(2-) + ITP(3-) in the intracellular. Succinate:CoA ligase (IDP-forming) (EC 6.2.1.4), encoded by CPK_ORF00387 or CPK_ORF00388. KEGG R00727.
- ADP + phosphate + succinyl-CoA(5-) <=> CoA + succinate(2-) + ATP in the intracellular. Succinate:CoA ligase (ADP-forming) (EC 6.2.1.4, 6.2.1.5), encoded by CPK_ORF00387 or CPK_ORF00388. KEGG R00405.
- H(+) + CoA + succinate(2-) + GTP <=> GDP(2-) + phosphate + succinyl-CoA(5-) in the intracellular. Succinate:CoA ligase (GDP-forming) (EC 6.2.1.4), encoded by CPK_ORF00387 or CPK_ORF00388. KEGG R00432.
- 2 H(+) + CO(2) + 2 reduced ferredoxin + succinyl-CoA(5-) <=> CoA + 2 oxidized ferredoxin + 2-oxoglutarate in the intracellular. 2-oxoglutarate:ferredoxin oxidoreductase (decarboxylating) (EC 1.2.7.3), encoded by CPK_ORF00240 or CPK_ORF00886 or CPK_ORF00887 or CPK_ORF01042. KEGG R01197.
- H(+) + CO(2) + reduced ferredoxin + acetyl-CoA(4-) <=> CoA + oxidized ferredoxin + pyruvate in the intracellular. pyruvate:ferredoxin 2-oxidoreductase (CoA-acetylating) (EC 1.2.7.-, 1.2.7.1), encoded by CPK_ORF00240 or CPK_ORF00812 or CPK_ORF00813 or CPK_ORF00814. KEGG R01196.
- succinate(2-) + Ubiquinone <=> Ubiquinol + fumarate(2-) in the intracellular. Succinate:ubiquinone oxidoreductase (EC 1.3.5.1), encoded by CPK_ORF00195 or CPK_ORF00196 or CPK_ORF00197. KEGG R02164.
- H2O + fumarate(2-) <=> (S)-malate in the intracellular. (S)-malate hydro-lyase (fumarate-forming) (EC 4.2.1.2), encoded by CPK_ORF00439. KEGG R01082.
- H(+) + NADH(2-) + oxaloacetate <=> NAD(+) + (S)-malate in the intracellular. (S)-malate:NAD+ oxidoreductase (EC 1.1.1.299, 1.1.1.37, 1.1.1.38), encoded by CPK_ORF00455. KEGG R00342.
- CO(2) + ADP + phosphoenolpyruvate <=> ATP + oxaloacetate in the intracellular. ATP:oxaloacetate carboxy-lyase (transphosphorylating;phosphoenolpyruvate-forming) (EC 4.1.1.49), encoded by CPK_ORF00257. KEGG R00341.

Genes: CPK_ORF00812, CPK_ORF00813, CPK_ORF00240, CPK_ORF00814, CPK_ORF00886, CPK_ORF00887, CPK_ORF01042, CPK_ORF00536, CPK_ORF00257, CPK_ORF00387, CPK_ORF00388, CPK_ORF00439, CPK_ORF00455, CPK_ORF00195, CPK_ORF00196, CPK_ORF00197

Subsystem: Citrate cycle (TCA cycle)